Fructose and mannose metabolism in Patescibacteria group bacterium UBA1441
Subsystem of 1948775.0 (lanl/friendlyNets), a genome-scale metabolic model of Patescibacteria group bacterium UBA1441. It holds 5 reactions and 3 genes.
The model file names no subsystems; reactions are grouped by the subsystem or pathway that their identifiers have in BiGG, VMH, KEGG or MetaCyc, so a group may be only a fragment of its pathway.

1. D-Fructose 1-phosphate D-glyceraldehyde-3-phosphate-lyase, EC 4.1.2.13
   D-fructose-1-phosphate <=> D-Glyceraldehyde + Glycerone-phosphate  (cytosol)
   Genes: MDA3839803.1

2. D-Mannose 6-phosphate 1,6-phosphomutase, EC 5.4.2.8
   D-mannose-6-phosphate <=> D-Mannose1-phosphate  (cytosol)
   Genes: MDA3840296.1

3. GTP:alpha-D-mannose-1-phosphate guanylyltransferase, EC 2.7.7.13
   GTP + D-Mannose1-phosphate => GDP-mannose + PPi  (cytosol)
   Genes: MDA3839636.1

4. GDP:D-mannose-1-phosphate guanylyltransferase, EC 2.7.7.22
   GDP + D-Mannose1-phosphate => Phosphate + GDP-mannose  (cytosol)
   Genes: MDA3839636.1

5. ATP:D-fructose 6-phosphotransferase, EC 2.7.1.1, 2.7.1.4
   ATP + D-Fructose => 6-O-phosphonato-beta-D-fructofuranose + ADP + H+  (cytosol)